One subsystem of KBase model GCF_000317695.1, a genome-scale metabolic model of Anabaena cylindrica PCC 7122: 16 reactions and 19 genes.
The model file names no subsystems; reactions are grouped by the subsystem or pathway that their identifiers have in BiGG, VMH, KEGG or MetaCyc, so a group may be only a fragment of its pathway.

reaction | equation | compartment | EC | gene rule | PMID
beta-D-Glucose:NAD+ 1-oxoreductase | NAD + beta-D-Glucose <-> NADH + H+ + Gluconolactone | cytosol | 1.1.1.118, 1.1.1.47 | ANACY_RS15555 | -
beta-D-Glucose:NADP+ 1-oxoreductase | NADP + beta-D-Glucose <-> NADPH + H+ + Gluconolactone | cytosol | 1.1.1.119, 1.1.1.47 | ANACY_RS15555 | -
2-dehydro-3-deoxy-D-gluconate-6-phosphate D-glyceraldehyde-3-phosphate-lyase | 2-Keto-3-deoxy-6-phosphogluconate <-> Pyruvate + Glyceraldehyde3-phosphate | cytosol | 4.1.2.-, 4.1.2.14 | ANACY_RS00900 | -
sedoheptulose-7-phosphate:D-glyceraldehyde-3-phosphate glyceronetransferase | Glyceraldehyde3-phosphate + Sedoheptulose7-phosphate <-> D-fructose-6-phosphate + D-Erythrose4-phosphate | cytosol | 2.2.1.2 | ANACY_RS05040 and ANACY_RS02470 | -
2-deoxy-D-ribose-5-phosphate acetaldehyde-lyase (D-glyceraldehyde-3-phosphate-forming) | deoxyribose-5-phosphate <-> Acetaldehyde + Glyceraldehyde3-phosphate | cytosol | 4.1.2.4 | ANACY_RS19335 | -
Sedoheptulose-7-phosphate:D-glyceraldehyde-3-phosphate glycolaldehyde transferase | Glyceraldehyde3-phosphate + Sedoheptulose7-phosphate <-> ribose-5-phosphate + D-Xylulose5-phosphate | cytosol | 2.2.1.1 | ANACY_RS20625 and ANACY_RS11290 and ANACY_RS28515 and ANACY_RS05225 | -
D-ribose-5-phosphate aldose-ketose-isomerase | ribose-5-phosphate <-> D-Ribulose5-phosphate | cytosol | 5.3.1.6 | ANACY_RS22190 | -
D-Ribulose-5-phosphate 3-epimerase | D-Ribulose5-phosphate <-> D-Xylulose5-phosphate | cytosol | 5.1.3.1 | ANACY_RS08170 | -
D-Xylulose 5-phosphate D-glyceraldehyde-3-phosphate-lyase (adding phosphate; acetyl-phosphate-forming) | Phosphate + D-Xylulose5-phosphate -> H2O + Glyceraldehyde3-phosphate + Acetylphosphate | cytosol | 4.1.2.22, 4.1.2.9 | ANACY_RS04945 | -
ATP:D-ribose 5-phosphotransferase | ATP + D-Ribose <-> ADP + H+ + ribose-5-phosphate | cytosol | 2.7.1.15 | ANACY_RS11995 and ANACY_RS05575 | -
ATP:D-ribose-5-phosphate diphosphotransferase | ATP + ribose-5-phosphate <-> AMP + H+ + PRPP | cytosol | 2.7.6.1 | ANACY_RS22595 | -
Deoxyribokinase | ADP + H+ + deoxyribose-5-phosphate <-> ATP + Thyminose | cytosol | 2.7.1.15 | ANACY_RS11995 and ANACY_RS05575 | -
ATP:D-Gluconate 6-phosphotransferase | ATP + GLCN <-> ADP + H+ + 6-Phospho-D-gluconate | cytosol | 2.7.1.12 | ANACY_RS04160 | -
6-Phospho-D-gluconate:NADP+ 2-oxidoreductase (decarboxylating) | NADP + 6-Phospho-D-gluconate -> NADPH + CO2 + D-Ribulose5-phosphate | cytosol | 1.1.1.351, 1.1.1.44 | ANACY_RS07965 | -
beta-D-Glucose-6-phosphate:NADP+ 1-oxoreductase | NADP + beta-D-Glucose 6-phosphate <-> NADPH + H+ + 6-phospho-D-glucono-1-5-lactone | cytosol | 1.1.1.49 | ANACY_RS05045 | -
6-Phospho-D-glucono-1,5-lactone lactonohydrolase | H2O + 6-phospho-D-glucono-1-5-lactone -> H+ + 6-Phospho-D-gluconate | cytosol | 3.1.1.31 | ANACY_RS11425 | -

Genes: ANACY_RS15555, ANACY_RS00900, ANACY_RS22190, ANACY_RS11995, ANACY_RS05575, ANACY_RS08170, ANACY_RS11425, ANACY_RS05040, ANACY_RS02470, ANACY_RS19335, ANACY_RS22595, ANACY_RS07965, ANACY_RS04945, ANACY_RS20625, ANACY_RS11290, ANACY_RS28515, ANACY_RS05225, ANACY_RS04160, ANACY_RS05045

Subsystem: Pentose phosphate pathway